Lysine biosynthesis in Fervidobacterium pennivorans (strain DSM 9078 / Ven5)
Subsystem of Path2Models BMID000000141569, a genome-scale metabolic model of Fervidobacterium pennivorans (strain DSM 9078 / Ven5). It holds 12 reactions and 13 genes.
The model assigns no subsystems; reactions are grouped by the KEGG pathway of their KEGG reaction, so a group may be only a fragment of its pathway. Arrows are two-way because the pipeline did not curate directions.

1. ATP:L-aspartate 4-phosphotransferase (MNXR861_i), EC 2.7.2.4
   ATP + L-aspartate(1-) <-> 4-phosphonato-L-aspartic acid(2-) + ADP  (intracellular)
   Genes: Ferpe_0314 or Ferpe_1659

2. L-Aspartate-4-semialdehyde:NADP+ oxidoreductase (phosphorylating) (MNXR832_i), EC 1.2.1.11
   H(+) + 4-phosphonato-L-aspartic acid(2-) + NADPH <-> L-aspartate 4-semialdehyde + NADP(+) + phosphate  (intracellular)
   Genes: Ferpe_0309

3. L-aspartate-4-semialdehyde hydro-lyase [adding pyruvate and cyclizing; (2S,4S)-4-hydroxy-2,3,4,5-tetrahydrodipicolinate-forming] (MNXR61396_i), EC 4.3.3.-, 4.3.3.7
   pyruvate + L-aspartate 4-semialdehyde <-> H(+) + H2O + (4S)-4-hydroxy-2,3,4,5-tetrahydro-(2S)-dipicolinate  (intracellular)
   Genes: Ferpe_0311

4. 2,3,4,5-Tetrahydrodipicolinate:NADP+ oxidoreductase (MNXR1556_i), EC 1.3.1.26
   H(+) + NADPH + (S)-2,3-dihydrodipicolinate <-> (S)-2,3,4,5-tetrahydrodipicolinate(2-) + NADP(+)  (intracellular)
   Genes: Ferpe_0312 or Ferpe_1990

5. 2,3,4,5-Tetrahydrodipicolinate:NAD+ oxidoreductase (MNXR15595_i), EC 1.3.1.26
   H(+) + NADH(2-) + (S)-2,3-dihydrodipicolinate <-> (S)-2,3,4,5-tetrahydrodipicolinate(2-) + NAD(+)  (intracellular)
   Genes: Ferpe_0312 or Ferpe_1990

6. UDP-N-acetylmuramoyl-L-alanyl-D-glutamyl-meso-2,6-diaminoheptanedioate:D-alanyl-D-alanine ligase(ADP-forming) (MNXR5251_i), EC 6.3.2.10, 6.3.2.15
   H(+) + UDP-N-acetylmuramoyl-L-alanyl-D-glutamyl-6-carboxy-L-lysyl-D-alanyl-D-alanine + ADP + phosphate <-> UDP-N-acetylmuramoyl-L-alanyl-D-gamma-glutamyl-meso-2,6-diaminoheptanedioate(4-) + ATP + D-alanyl-D-alanine  (intracellular)
   Genes: Ferpe_0510

7. UDP-N-acetylmuramoyl-L-alanyl-D-glutamate:(L)-meso-2,6-diaminoheptanedioate gamma-ligase (ADP-forming) (MNXR5186_i), EC 6.3.2.13
   H(+) + UDP-N-acetylmuramoyl-L-alanyl-D-gamma-glutamyl-meso-2,6-diaminoheptanedioate(4-) + ADP + phosphate <-> ATP + meso-2,6-diaminopimelic acid dizwitterion + UDP-N-acetylmuramoyl-L-alanyl-D-glutamate(4-)  (intracellular)
   Genes: Ferpe_0509

8. LL-2,6-Diaminoheptanedioate 2-epimerase (MNXR1432_i), EC 5.1.1.7
   (2S,6S)-2,6-diaminopimelic acid dizwitterion <-> meso-2,6-diaminopimelic acid dizwitterion  (intracellular)
   Genes: Ferpe_0310

9. meso-2,6-diaminoheptanedioate carboxy-lyase (L-lysine-forming) (MNXR1430_i), EC 4.1.1.20
   H(+) + meso-2,6-diaminopimelic acid dizwitterion <-> CO(2) + L-lysinium(1+)  (intracellular)
   Genes: Ferpe_0422

10. N-Succinyl-L-2,6-diaminoheptanedioate:2-oxoglutarate amino-transferase (MNXR32377_i), EC 2.6.1.17
   L-2-succinylamino-6-oxoheptanedioate(3-) + L-glutamate <-> N-(3-carboxylatopropionyl)-LL-2,6-diaminopimelate(2-) + 2-oxoglutarate  (intracellular)
   Genes: Ferpe_0315

11. N-Succinyl-LL-2,6-diaminoheptanedioate amidohydrolase (MNXR4792_i), EC 3.5.1.18
   succinate(2-) + (2S,6S)-2,6-diaminopimelic acid dizwitterion <-> N-(3-carboxylatopropionyl)-LL-2,6-diaminopimelate(2-) + H2O  (intracellular)
   Genes: Ferpe_1227

12. N6-Acetyl-LL-2,6-diaminoheptanedioate amidohydrolase (MNXR6536_i), EC 3.5.1.47
   acetate + (2S,6S)-2,6-diaminopimelic acid dizwitterion <-> N-acetyl-LL-2,6-diaminopimelate(1-) + H2O  (intracellular)
   Genes: Ferpe_0319

Genes: Ferpe_0314, Ferpe_1659, Ferpe_0309, Ferpe_0510, Ferpe_0311, Ferpe_0312, Ferpe_1990, Ferpe_0315, Ferpe_0319, Ferpe_1227, Ferpe_0310, Ferpe_0422, Ferpe_0509